One subsystem of AGORA2 Staphylococcus aureus M1578, a genome-scale metabolic model of Staphylococcus aureus M1578, version 2.01: 4 reactions and 5 genes.

- L-alanine + H+ + Pimeloyl-CoA ⇌ 8-Amino-7-oxononanoate + CO2 + CoA in the cytosol. 8-amino-7-oxononanoate synthase (EC 2.3.1.47), no gene assigned.
- 8-Amino-7-oxononanoate + S-Adenosyl-L-methionine ⇌ S-Adenosyl-4-methylthio-2-oxobutanoate + 7,8-Diaminononanoate in the cytosol. adenosylmethionine-8-amino-7-oxononanoate transaminase (EC 2.6.1.62), encoded by 1158506.3.2335.peg.
- Holocarboxylase (biotin covalent bound to Lys residue of apoC) + ATP + Bicarbonate → ADP + Carboxybiotin-carboxyl-carrier protein + H+ + phosphate in the cytosol. biotin-carboxyl-carrier-protein:carbon-dioxide ligase (ADP-forming), encoded by UES_RS10940 and UES_RS11295 and UES_RS11290 and unknown gene.
- S-Adenosyl-L-methionine + Dethiobiotin + Sulfur → Biotin + 5-Deoxyadenosine + H+ + L-methionine in the cytosol. Biotin synthase (EC 2.8.1.6), encoded by 1158506.3.2334.peg.

Genes: 1158506.3.2335.peg, UES_RS10940, UES_RS11295, UES_RS11290, 1158506.3.2334.peg

Subsystem: Biotin metabolism